One subsystem of Path2Models BMID000000140275, a genome-scale metabolic model of Thiobacillus denitrificans (strain ATCC 25259): 2 reactions and 3 genes.
The model assigns no subsystems; reactions are grouped by the KEGG pathway of their KEGG reaction, so a group may be only a fragment of its pathway. Arrows are two-way because the pipeline did not curate directions.

1. L-tyrosine:2-oxoglutarate aminotransferase, EC 2.6.1.1, 2.6.1.5, 2.6.1.57, 2.6.1.9
   2-oxoglutarate + L-tyrosine zwitterion ⇌ 3-(4-hydroxyphenyl)pyruvate + L-glutamate  (intracellular)
   Genes: Tbd_1569 or Tbd_0952 or Tbd_1712

2. L-Tyrosine:oxygen oxidoreductase (deaminating), EC 1.4.3.2
   H(+) + H2O + dioxygen + L-tyrosine zwitterion ⇌ H(+) + NH4(+) + 3-(4-hydroxyphenyl)pyruvate + hydrogen peroxide  (intracellular)
   Genes: Tbd_0952 or Tbd_1569 or Tbd_1712

Genes: Tbd_1569, Tbd_0952, Tbd_1712

Subsystem: Isoquinoline alkaloid biosynthesis